Pathway: One carbon pool by folate - Halomonas sp. NyZ770
KEGG pathway hany00670
Organism: Halomonas sp. NyZ770 (Prokaryotes > Bacteria > other Gammaproteobacteria > Halomonas)
The steps and any description are KEGG's general ones. This genome's genes are matched to them by orthology.
Only part of this genome's gene assignments is listed here.
Class: Metabolism > Metabolism of cofactors and vitamins

## Reactions
- 5,10-Methylenetetrahydrofolate <=> 5,10-Methenyltetrahydrofolate. 5,10-Methylenetetrahydrofolate + NADP+ <=> 5,10-Methenyltetrahydrofolate + NADPH (R01220, EC 1.5.1.5). Catalysed by methylenetetrahydrofolate dehydrogenase (NADP+) / methenyltetrahydrofolate cyclohydrolase: folD (LG409_08615).
- 5,10-Methenyltetrahydrofolate <=> 10-Formyltetrahydrofolate. 5,10-Methenyltetrahydrofolate + H2O <=> 10-Formyltetrahydrofolate + H+ (R01655, EC 3.5.4.9). Catalysed by methylenetetrahydrofolate dehydrogenase (NADP+) / methenyltetrahydrofolate cyclohydrolase: folD.
- Choline => Betaine aldehyde. Choline + Acceptor <=> Betaine aldehyde + Reduced acceptor (R01025, EC 1.1.99.1). Catalysed by choline dehydrogenase: betA (LG409_08050).
- L-Methionine => S-Adenosyl-L-methionine. Orthophosphate + Diphosphate + S-Adenosyl-L-methionine <=> ATP + L-Methionine + H2O (R00177, EC 2.5.1.6). Catalysed by S-adenosylmethionine synthetase: metK (LG409_00315).
- 5-Methyltetrahydrofolate <=> Tetrahydrofolate. 5-Methyltetrahydrofolate + L-Homocysteine <=> Tetrahydrofolate + L-Methionine (R00946, EC 2.1.1.13). Catalysed by 5-methyltetrahydrofolate--homocysteine methyltransferase: metH (LG409_08910).
- Tetrahydrofolate <=> 5,10-Methylenetetrahydrofolate. [Protein]-S8-aminomethyldihydrolipoyllysine + Tetrahydrofolate <=> Dihydrolipoylprotein + 5,10-Methylenetetrahydrofolate + Ammonia (R04125, EC 2.1.2.10). Catalysed by glycine cleavage system T protein (aminomethyltransferase): gcvT (LG409_08530).
- 5,10-Methylenetetrahydrofolate => 5-Methyltetrahydrofolate. 5-Methyltetrahydrofolate + NAD+ <=> 5,10-Methylenetetrahydrofolate + NADH + H+ (R07168, EC 1.5.1.54). Catalysed by methylenetetrahydrofolate reductase (NADH): metF (LG409_00330).
- 5,10-Methenyltetrahydrofolate => Folinic acid. Folinic acid <=> 5,10-Methenyltetrahydrofolate + H2O (R02300, EC 2.1.2.10). Catalysed by glycine cleavage system T protein (aminomethyltransferase): gcvT.
- 5,10-Methenyltetrahydrofolate => Tetrahydrofolate. 5'-Phosphoribosylglycinamide + 5,10-Methenyltetrahydrofolate + H2O <=> 5'-Phosphoribosyl-N-formylglycinamide + Tetrahydrofolate (R04326, EC 2.1.2.2). Catalysed by phosphoribosylglycinamide formyltransferase 1: purN (LG409_09825).
- 10-Formyltetrahydrofolate => Tetrahydrofolate. 10-Formyltetrahydrofolate + H2O <=> Formate + Tetrahydrofolate (R00944, EC 3.5.1.10). Catalysed by formyltetrahydrofolate deformylase: purU (LG409_09705).
- 10-Formyltetrahydrofolate <=> Tetrahydrofolate. 10-Formyltetrahydrofolate + 5'-Phosphoribosylglycinamide <=> Tetrahydrofolate + 5'-Phosphoribosyl-N-formylglycinamide (R04325, EC 2.1.2.2). Catalysed by phosphoribosylglycinamide formyltransferase 1: purN.
- 10-Formyltetrahydrofolate <=> Tetrahydrofolate. 10-Formyltetrahydrofolate + 1-(5'-Phosphoribosyl)-5-amino-4-imidazolecarboxamide <=> Tetrahydrofolate + 1-(5'-Phosphoribosyl)-5-formamido-4-imidazolecarboxamide (R04560, EC 2.1.2.3). Catalysed by phosphoribosylaminoimidazolecarboxamide formyltransferase / IMP cyclohydrolase: purH (LG409_08210).

## Other genes on the map
- gcvP (LG409_08515): glycine cleavage system P protein (glycine dehydrogenase) [K00281; EC 1.4.4.2]
- lpdA (LG409_12875): dihydrolipoyl dehydrogenase [K00382; EC 1.8.1.4]
- gcvH (LG409_08520): glycine cleavage system H protein [K02437]

## Modules complete in this genome
- Glycine cleavage system (M00621)
